AGORA2 Streptococcus agalactiae MRI Z1 219: Xenobiotics metabolism
Organism: Streptococcus agalactiae MRI Z1 219
26 reactions and 21 genes.

1. alcophosphamide:NAD+ oxidoreductase
   Aldophosphamide + H+ + NADH <=> Alcophosphamide + NAD+  (cytosol)
   Genes: SAG0167_RS116935 or SAG0167_RS116940 or QOR44_RS07990 [WP_001200719.1]

2. 2-carboxybenzaldehyde dehydrogenase
   H2O + NAD+ + o-Formylbenzoic acid <=> 2 H+ + NADH + Phthalate  (cytosol)
   Genes: WP_000542450.1 or SAG0167_RS117420

3. cis-3-Chloro-2-propene-1-ol:NAD+ oxidoreductase
   cis-3-Chloro-2-propene-1-ol + NAD+ <=> cis-3-Chloroallyl aldehyde + H+ + NADH  (cytosol)
   Genes: SAG0167_RS116935 or SAG0167_RS116940 or QOR44_RS07990 [WP_001200719.1]

4. Cyromazine hydrolase
   Cyclopropylmelamine + H2O + H+ <=> N-Cyclopropylammeline + Ammonium  (cytosol)
   Genes: SAG0167_RS113700

5. N-Cyclopropylammeline Hydrolase
   N-Cyclopropylammeline + H2O + H+ <=> N-Cyclopropylammelide + Ammonium  (cytosol)
   Genes: SAG0167_RS113700

6. N-Cyclopropylammelide Hydrolase
   N-Cyclopropylammelide + H2O + H+ <=> Cyanuric acid + Cyclopropylamine  (cytosol)
   Genes: SAG0167_RS113700

7. Dichloromethane chloride-lyase (chloride-hydrolysing)
   Dichloromethane + H2O <=> 2 Hydrochloric Acid + formaldehyde  (cytosol)
   Genes: WP_000149079.1 or SAG0167_RS117220

8. formaldehyde:NAD+ oxidoreductase (mycothiol-formylating)
   formaldehyde + Mycothiol + NAD+ <=> H+ + NADH + S-Formylmycothiol  (cytosol)
   Genes: SAG0167_RS117420 or WP_000542450.1

9. 5-deoxy-5-fluorocytidine aminohydrolase
   5-Deoxy-5-fluorocytidine + H2O + H+ <=> 5-Deoxy-5-fluorouridine + Ammonium  (cytosol)
   Genes: SAG0167_RS115815

10. N-Formimino-L-aspartate hydroxylase
   N-Formimino-L-aspartate <=> H2O + Imidazolone acetate  (cytosol)
   Genes: SAG0167_RS113285

11. 5-fluorouridine monophosphate:diphosphate phospho-alpha-D-ribosyl-transferase
   5-Fluorouracil + H+ + 5-Phospho-alpha-D-ribose 1-diphosphate <=> 5-Fluorouridine monophosphate + Diphosphate  (cytosol)
   Genes: SAG0167_RS116800 or WP_000220672.1

12. 2-Hydroxy-cyclohexan-1-one amidohydrolase
   epsilon-Caprolactam + H2O <=> 6-Aminohexanoate  (cytosol)
   Genes: SAG0167_RS113285

13. Trichloroethanol:NAD+ Oxidoreductase, EC 1.1.1.1
   Chloral Hydrate + H+ + NADH => Trichloroethanol + H2O + NAD+  (cytosol)
   Genes: SAG0167_RS116935 or SAG0167_RS116940 or QOR44_RS07990 [WP_001200719.1]

14. 4-Hydroxymethylsalicylaldehyde: NAD+ Oxidoreductase
   2-Hydroxy-4-hydroxymethyl-benzaldehyde + H2O + NAD+ <=> 4-Hydroxymethylsalicylate + 2 H+ + NADH  (cytosol)
   Genes: WP_000542450.1 or SAG0167_RS117420

15. 1-Hydroxy-2-naphthaldehyde: NAD+ Oxidoreductase
   1-Hydroxy-2-naphthaldehyde + H2O + NAD+ <=> 1-Hydroxy-2-naphthoate + 2 H+ + NADH  (cytosol)
   Genes: SAG0167_RS117420 or WP_000542450.1

16. 4-hydroxy-5-phenyltetrahydro-1,3-oxazin-2-one:NAD+ oxidoreductase
   4-Hydroxy-5-phenyltetrahydro-1,3-oxazin-2-one + NAD+ <=> 5-Phenyl-1,3-oxazinane-2,4-dione + H+ + NADH  (cytosol)
   Genes: SAG0167_RS116935 or SAG0167_RS116940 or QOR44_RS07990 [WP_001200719.1]

17. ATP:5-methyldeoxycytidine-5-phosphate phosphotransferase
   ATP + Deoxy-5-methylcytidylate <=> 5-Methyldeoxycytidine diphosphate + ADP  (cytosol)
   Genes: pyrH [WP_000433491.1]

18. 3-Methylsalicylaldehyde: NAD+ Oxidoreductase
   H2O + 2-Hydroxy-3-methylbenzaldehyde + NAD+ <=> 3-Methylsalicylate + 2 H+ + NADH  (cytosol)
   Genes: WP_000542450.1 or SAG0167_RS117420

19. 1-Naphthaldehyde: NAD+ Oxidoreductase
   1-Naphthaldehyde + H2O + NAD+ <=> alpha-Naphthoic acid + 2 H+ + NADH  (cytosol)
   Genes: SAG0167_RS117420 or WP_000542450.1

20. 2-Naphthaldehyde: NAD+ Oxidoreductase
   2-Naphthaldehyde + H2O + NAD+ <=> beta-Naphthoic acid + 2 H+ + NADH  (cytosol)
   Genes: WP_000542450.1 or SAG0167_RS117420

21. 2-phenyl-1,3-propanediol monocarbamate:NAD+ oxidoreductase
   2-Phenyl-1,3-propanediol monocarbamate + NAD+ <=> 3-Carbamoyl-2-phenylpropionaldehyde + H+ + NADH  (cytosol)
   Genes: SAG0167_RS116940 or QOR44_RS07990 [WP_001200719.1] or SAG0167_RS116935

22. ATP:streptomycin 6-phosphotransferase
   ATP + Streptomycin <=> ADP + Streptomycin 6-phosphate  (cytosol)
   Genes: WP_000909523.1 or SAG0167_RS114365

23. Triacetolactone lactonohydrolase
   H2O + Triacetate lactone <=> Triacetate  (cytosol)
   Genes: SAG0167_RS116875

24. trans-3-Chloro-2-propene-1-ol:NAD+ oxidoreductase
   NAD+ + trans-3-Chloro-2-propene-1-ol <=> H+ + NADH + trans-3-Chloroallyl aldehyde  (cytosol)
   Genes: SAG0167_RS116940 or QOR44_RS07990 [WP_001200719.1] or SAG0167_RS116935

25. 6-thioinosine 5-monophosphate:NAD+ oxidoreductase
   6-Thioinosine 5-monophosphate + H2O + NAD+ <=> 6-Thioxanthine 5-monophosphate + H+ + NADH  (cytosol)
   Genes: guaB [WP_000073440.1]

26. ATP:viomycin O-phosphotransferase
   ATP + Viomycin <=> ADP + H+ + O-Phosphoviomycin  (cytosol)
   Genes: WP_000744296.1 or WP_000177414.1 or SAG0167_RS111145 or WP_000833762.1